Citrate cycle (TCA cycle) in Bifidobacterium animalis subsp. lactis CNCM I-2494
Subsystem of Path2Models BMID000000141858, a genome-scale metabolic model of Bifidobacterium animalis subsp. lactis CNCM I-2494. It holds 23 reactions and 12 genes.
The model assigns no subsystems; reactions are grouped by the KEGG pathway of their KEGG reaction, so a group may be only a fragment of its pathway. Arrows are two-way because the pipeline did not curate directions.

1. oxalosuccinate carboxy-lyase (2-oxoglutarate-forming), EC 1.1.1.41, 1.1.1.42, 4.1.1.-
   H(+) + oxalatosuccinate(3-) <-> CO(2) + 2-oxoglutarate  (intracellular)
   Genes: BALAC2494_00362

2. Isocitrate:NAD+ oxidoreductase (decarboxylating), EC 1.1.1.286, 1.1.1.41
   NAD(+) + isocitrate(3-) <-> NADH(2-) + CO(2) + 2-oxoglutarate  (intracellular)
   Genes: BALAC2494_00362

3. 2-oxoglutarate:ferredoxin oxidoreductase (decarboxylating), EC 1.2.7.3
   2 H(+) + CO(2) + 2 reduced ferredoxin + succinyl-CoA(5-) <-> CoA + 2 oxidized ferredoxin + 2-oxoglutarate  (intracellular)
   Genes: BALAC2494_00423

4. R00621, EC 1.2.4.2
   2 H(+) + 2-oxoglutarate + Thiamine diphosphate <-> CO(2) + 3-Carboxy-1-hydroxypropyl-ThPP  (intracellular)
   Genes: BALAC2494_00423

5. R03316, EC 1.2.4.2
   [Dihydrolipoyllysine-residue succinyltransferase] S-succinyldihydrolipoyllysine + Thiamine diphosphate <-> 3-Carboxy-1-hydroxypropyl-ThPP + Enzyme N6-(lipoyl)lysine  (intracellular)
   Genes: BALAC2494_00423

6. enzyme N6-(dihydrolipoyl)lysine:NAD+ oxidoreductase, EC 1.8.1.4
   H(+) + NADH(2-) + Enzyme N6-(lipoyl)lysine <-> dihydrolipoylprotein + NAD(+)  (intracellular)
   Genes: BALAC2494_00423

7. succinyl-CoA:enzyme N6-(dihydrolipoyl)lysine S-succinyltransferase, EC 2.3.1.61
   dihydrolipoylprotein + succinyl-CoA(5-) <-> CoA + [Dihydrolipoyllysine-residue succinyltransferase] S-succinyldihydrolipoyllysine  (intracellular)
   Genes: BALAC2494_00423

8. acetyl-CoA:enzyme N6-(dihydrolipoyl)lysine S-acetyltransferase, EC 2.3.1.12
   dihydrolipoylprotein + acetyl-CoA(4-) <-> CoA + [Dihydrolipoyllysine-residue acetyltransferase] S-acetyldihydrolipoyllysine  (intracellular)
   Genes: BALAC2494_00423

9. R03270, EC 1.2.4.1
   H(+) + [Dihydrolipoyllysine-residue acetyltransferase] S-acetyldihydrolipoyllysine + Thiamine diphosphate <-> 2-Hydroxyethyl-ThPP + Enzyme N6-(lipoyl)lysine  (intracellular)
   Genes: BALAC2494_00423

10. pyruvate:thiamin diphosphate acetaldehydetransferase (decarboxylating), EC 1.2.4.1, 2.2.1.6, 4.1.1.1
   H(+) + H(+) + pyruvate + Thiamine diphosphate <-> CO(2) + 2-Hydroxyethyl-ThPP  (intracellular)
   Genes: BALAC2494_01545 or BALAC2494_01546 or BALAC2494_00423

11. pyruvate:ferredoxin 2-oxidoreductase (CoA-acetylating), EC 1.2.7.-, 1.2.7.1
   H(+) + CO(2) + reduced ferredoxin + acetyl-CoA(4-) <-> CoA + oxidized ferredoxin + pyruvate  (intracellular)
   Genes: BALAC2494_00162 or BALAC2494_00423

12. ATP:oxaloacetate carboxy-lyase (transphosphorylating;phosphoenolpyruvate-forming), EC 4.1.1.49
   CO(2) + ADP + phosphoenolpyruvate <-> ATP + oxaloacetate  (intracellular)
   Genes: BALAC2494_01051

13. acetyl-CoA:oxaloacetate C-acetyltransferase (thioester-hydrolysing), EC 2.3.3.1, 2.3.3.3, 4.1.3.7
   H2O + acetyl-CoA(4-) + oxaloacetate <-> H(+) + CoA + citrate  (intracellular)
   Genes: BALAC2494_00587

14. citrate hydro-lyase (cis-aconitate-forming), EC 4.2.1.3, 4.2.1.4
   H2O + cis-aconitate(3-) <-> citrate  (intracellular)
   Genes: BALAC2494_00108

15. acetyl-CoA:oxaloacetate C-acetyltransferase [(pro-S)-carboxymethyl-forming, ADP-phosphorylating], EC 2.3.3.8, 4.1.3.6
   CoA + citrate + ATP <-> acetyl-CoA(4-) + oxaloacetate + ADP + phosphate  (intracellular)
   Genes: BALAC2494_00587

16. GTP:oxaloacetate carboxy-lyase (adding GTP;phosphoenolpyruvate-forming), EC 4.1.1.32
   H(+) + oxaloacetate + GTP <-> CO(2) + GDP(2-) + phosphoenolpyruvate  (intracellular)
   Genes: BALAC2494_01051

17. ITP:oxaloacetate carboxy-lyase (adding ITP; phosphoenolpyruvate-forming), EC 4.1.1.32, 4.1.1.49
   H(+) + CO(2) + phosphoenolpyruvate + IDP <-> ITP(3-) + oxaloacetate  (intracellular)
   Genes: BALAC2494_01051

18. Succinate:CoA ligase (IDP-forming), EC 6.2.1.4
   H(+) + phosphate + IDP + succinyl-CoA(5-) <-> CoA + succinate(2-) + ITP(3-)  (intracellular)
   Genes: BALAC2494_00305 or BALAC2494_00306

19. Succinate:CoA ligase (ADP-forming), EC 6.2.1.4, 6.2.1.5
   ADP + phosphate + succinyl-CoA(5-) <-> CoA + succinate(2-) + ATP  (intracellular)
   Genes: BALAC2494_00305 or BALAC2494_00306

20. Succinate:CoA ligase (GDP-forming), EC 6.2.1.4
   H(+) + CoA + succinate(2-) + GTP <-> GDP(2-) + phosphate + succinyl-CoA(5-)  (intracellular)
   Genes: BALAC2494_00305 or BALAC2494_00306

21. Succinate:ubiquinone oxidoreductase, EC 1.3.5.1
   succinate(2-) + Ubiquinone <-> Ubiquinol + fumarate(2-)  (intracellular)
   Genes: BALAC2494_00174 or BALAC2494_00175

22. Isocitrate:NADP+ oxidoreductase, EC 1.1.1.42
   H(+) + oxalatosuccinate(3-) + NADPH <-> NADP(+) + isocitrate(3-)  (intracellular)
   Genes: BALAC2494_00362

23. isocitrate hydro-lyase (cis-aconitate-forming), EC 4.2.1.3
   H2O + cis-aconitate(3-) <-> isocitrate(3-)  (intracellular)
   Genes: BALAC2494_00108

Genes: BALAC2494_00423, BALAC2494_00305, BALAC2494_00306, BALAC2494_00362, BALAC2494_00108, BALAC2494_00587, BALAC2494_01545, BALAC2494_01546, BALAC2494_00162, BALAC2494_01051, BALAC2494_00174, BALAC2494_00175